One subsystem of Lactobacillus plantarum strain DF (Tjmoutinho/Lactobacillus), a genome-scale metabolic model of Lactiplantibacillus plantarum: 7 reactions and 6 genes.
The model file names no subsystems; reactions are grouped by the subsystem or pathway that their identifiers have in BiGG, VMH, KEGG or MetaCyc, so a group may be only a fragment of its pathway.

reaction | equation | compartment | EC | gene rule | PMID
rxn04723 | H2O + NAD + 3-Methylsalicylaldehyde ⇌ NADH + 2 H+ + 3-Methylsalicylate | cytosol | 1.2.1.- | 1590_._288_._peg_._2036 | -
(2-naphthyl)methanol:NAD+ oxidoreductase | NAD + (2-Naphthyl)methanol ⇌ NADH + H+ + 2-Naphthaldehyde | cytosol | 1.1.1.1 | 1590_._288_._peg_._1116 or 1590_._288_._peg_._1626 or 1590_._288_._peg_._1785 or 1590_._288_._peg_._2886 or 1590_._288_._peg_._785 | -
rxn04737 | H2O + NAD + 2-Naphthaldehyde ⇌ NADH + 2 H+ + 2-Naphthoic acid | cytosol | 1.2.1.- | 1590_._288_._peg_._2036 | -
salicylaldehyde:NAD+ oxidoreductase | H2O + NAD + Salicylaldehyde ⇌ NADH + 2 H+ + SALC | cytosol | 1.2.1.-, 1.2.1.65 | 1590_._288_._peg_._2036 | -
1-hydroxymethylnaphthalene:NAD+ oxidoreductase | NAD + 1-Naphthalenemethanol ⇌ NADH + H+ + 1-Naphthaldehyde | cytosol | 1.1.1.1 | 1590_._288_._peg_._1116 or 1590_._288_._peg_._1626 or 1590_._288_._peg_._1785 or 1590_._288_._peg_._2886 or 1590_._288_._peg_._785 | -
rxn04727 | H2O + NAD + 1-Naphthaldehyde ⇌ NADH + 2 H+ + 1-Naphthoic acid | cytosol | 1.2.1.- | 1590_._288_._peg_._2036 | -
rxn04744 | H2O + NAD + 4-Hydroxymethylsalicylaldehyde ⇌ NADH + 2 H+ + 4-Hydroxymethylsalicylate | cytosol | 1.2.1.- | 1590_._288_._peg_._2036 | -

Genes: 1590_._288_._peg_._2036, 1590_._288_._peg_._1116, 1590_._288_._peg_._1626, 1590_._288_._peg_._1785, 1590_._288_._peg_._2886, 1590_._288_._peg_._785

Subsystem: Naphthalene degradation